One subsystem of PC9.15_draft (dr-richard-barker/Myco_tissue_RNAseq), a genome-scale metabolic model of an organism or community that the file does not name: 5 reactions and 5 genes.
The model file names no subsystems; reactions are grouped by the subsystem or pathway that their identifiers have in BiGG, VMH, KEGG or MetaCyc, so a group may be only a fragment of its pathway.

1. Retinyl-palmitate palmitohydrolase, EC 3.1.1.-, 3.1.1.1, 3.1.1.21
   Retinol palmitate + H2O <=> H+ + Palmitate + Retinol  (cytosol)
   Genes: KAJ8688757.1

2. Retinol:NAD+ oxidoreductase, EC 1.1.1.1, 1.1.1.105
   Retinol + NAD <=> Retinal + NADH + H+  (cytosol)
   Genes: KAJ8693668.1 or KAJ8699141.1 or KAJ8699142.1

3. rxn11900, EC 1.14.14.1
   Tretin M + NADPH + O2 + H+ => all-trans-18-Hydroxyretinoic acid + H2O + NADP  (cytosol)
   Genes: KAJ8702959.1

4. rxn11901, EC 1.14.14.1
   NADPH + O2 + H+ + Tretin M => all-trans-5,6-Epoxyretinoic acid + H2O + NADP  (cytosol)
   Genes: KAJ8702959.1

5. rxn11902, EC 1.14.14.1
   NADPH + O2 + H+ + Tretin M => all-trans-4-Hydroxyretinoic acid + H2O + NADP  (cytosol)
   Genes: KAJ8702959.1

Genes: KAJ8693668.1, KAJ8699141.1, KAJ8699142.1, KAJ8688757.1, KAJ8702959.1

Subsystem: Retinol metabolism